Path2Models BMID000000140813: Pyruvate metabolism
Organism: Thermotoga thermarum DSM 5069
32 reactions and 46 genes.
The model assigns no subsystems; reactions are grouped by the KEGG pathway of their KEGG reaction, so a group may be only a fragment of its pathway. Arrows are two-way because the pipeline did not curate directions.

reaction | equation | compartment | EC | gene rule | PMID
MNXR2338_i: (S)-malate hydro-lyase (fumarate-forming) | H2O + fumarate(2-) <=> (S)-malate | intracellular | 4.2.1.2 | Theth_0407 or Theth_0408 | -
MNXR3470_i: (S)-malate:NAD+ oxidoreductase (decarboxylating) | NAD(+) + (S)-malate <=> NADH(2-) + CO(2) + pyruvate | intracellular | 1.1.1.38, 1.1.1.39, 1.1.1.40, 4.1.1.3 | Theth_1381 or MetaCyc_GHXV_1414_MONOMER | -
MNXR56605_i: pyruvate:ferredoxin 2-oxidoreductase (CoA-acetylating) | H(+) + CO(2) + reduced ferredoxin + acetyl-CoA(4-) <=> CoA + oxidized ferredoxin + pyruvate | intracellular | 1.2.7.-, 1.2.7.1 | Theth_1824 or Theth_1825 or Theth_1826 or Theth_1827 or Theth_0422 or MetaCyc_GHXV_949_MONOMER or MetaCyc_GHXV_1880_MONOMER or MetaCyc_GHXV_1860_MONOMER or MetaCyc_GHXV_1861_MONOMER or MetaCyc_GHXV_1862_MONOMER | -
MNXR3215_i: (S)-Lactate:NAD+ oxidoreductase | H(+) + NADH(2-) + pyruvate <=> (S)-lactate + NAD(+) | intracellular | 1.1.1.27 | Theth_1515 or MetaCyc_GHXV_1548_MONOMER | -
MNXR3190_i: (S)-Lactate:ferricytochrome-c 2-oxidoreductase | 2 H(+) + pyruvate + 2 ferrocytochrome c <=> (S)-lactate + 2 ferricytochrome c | intracellular | 1.1.2.3 | Theth_1515 | -
MNXR6946_i: (S)-Lactate:oxaloacetate oxidoreductase | pyruvate + (S)-malate <=> (S)-lactate + oxaloacetate | intracellular | 1.1.99.7 | Theth_1515 | -
MNXR3932_i: oxaloacetate carboxy-lyase (pyruvate-forming) | H(+) + oxaloacetate <=> CO(2) + pyruvate | intracellular | 1.1.1.38, 1.1.1.40, 4.1.1.-, 4.1.1.3 | Theth_0406 or Theth_1340 | -
MNXR59103_i: pyruvate:thiamin diphosphate acetaldehydetransferase (decarboxylating) | H(+) + H(+) + pyruvate + Thiamine diphosphate <=> CO(2) + 2-Hydroxyethyl-ThPP | intracellular | 1.2.4.1, 2.2.1.6, 4.1.1.1 | Theth_0199 or Theth_0200 or Theth_0422 or Theth_1824 or Theth_1825 or Theth_1826 or Theth_1827 | -
MNXR59470_i: R03270 | H(+) + [Dihydrolipoyllysine-residue acetyltransferase] S-acetyldihydrolipoyllysine + Thiamine diphosphate <=> 2-Hydroxyethyl-ThPP + Enzyme N6-(lipoyl)lysine | intracellular | 1.2.4.1 | Theth_0422 or Theth_1824 or Theth_1825 or Theth_1826 or Theth_1827 | -
MNXR60456_i: enzyme N6-(dihydrolipoyl)lysine:NAD+ oxidoreductase | H(+) + NADH(2-) + Enzyme N6-(lipoyl)lysine <=> dihydrolipoylprotein + NAD(+) | intracellular | 1.8.1.4 | Theth_0422 or Theth_0119 or Theth_0120 or Theth_0404 or Theth_0405 or Theth_0925 or Theth_0926 or Theth_1841 or Theth_1842 or Theth_1843 or Theth_1844 or Theth_1824 or Theth_1825 or Theth_1826 or Theth_1827 | -
MNXR15075_i: acetyl-CoA:enzyme N6-(dihydrolipoyl)lysine S-acetyltransferase | dihydrolipoylprotein + acetyl-CoA(4-) <=> CoA + [Dihydrolipoyllysine-residue acetyltransferase] S-acetyldihydrolipoyllysine | intracellular | 2.3.1.12 | Theth_0422 or Theth_1824 or Theth_1825 or Theth_1826 or Theth_1827 | -
MNXR657_i: Acetaldehyde:NAD+ oxidoreductase | H2O + acetaldehyde + NAD(+) <=> 2 H(+) + NADH(2-) + acetate | intracellular | 1.17.1.4, 1.2.1.18, 1.2.1.19, 1.2.1.21, 1.2.1.22, 1.2.1.24, 1.2.1.28, 1.2.1.3, 1.2.1.31, 1.2.1.32, 1.2.1.36, 1.2.1.39, 1.2.1.41, 1.2.1.46, 1.2.1.47, 1.2.1.48, 1.2.1.5, 1.2.1.69, 1.2.1.8, 1.5.1.12 | MetaCyc_GHXV_1796_MONOMER | -
MNXR390_i: ATP:acetate phosphotransferase | acetyl phosphate(2-) + ADP <=> acetate + ATP | intracellular | 2.7.2.1, 2.7.2.15 | Theth_1274 or MetaCyc_GHXV_1308_MONOMER | -
MNXR461_i: Acetyl phosphate phosphohydrolase | H2O + acetyl phosphate(2-) <=> H(+) + acetate + phosphate | intracellular | 3.6.1.7 | Theth_0849 | -
MNXR8294_i: diphosphate:acetate phosphotransferase | acetyl phosphate(2-) + phosphate <=> diphosphate(3-) + acetate | intracellular | 2.7.2.12 | Theth_1274 | -
MNXR9724_i: Acetate:CoA ligase (ADP-forming) | CoA + acetate + ATP <=> acetyl-CoA(4-) + ADP + phosphate | intracellular | 6.2.1.13 | - | -
MNXR341_i: Acetyl-CoA:acetyl-CoA C-acetyltransferase | CoA + acetoacetyl-CoA(4-) <=> 2 acetyl-CoA(4-) | intracellular | 2.3.1.16, 2.3.1.9 | Theth_1248 | -
MNXR3135_i: acetyl-CoA:3-methyl-2-oxobutanoate C-acetyltransferase (thioester-hydrolysing, carboxymethyl-forming) | H2O + acetyl-CoA(4-) + 3-methyl-2-oxobutanoate <=> H(+) + CoA + (2S)-2-isopropylmalate(2-) | intracellular | 2.3.3.13, 4.1.3.12 | Theth_0500 or MetaCyc_GHXV_513_MONOMER | -
MNXR2925_i: acetyl-CoA:2-oxoglutarate C-acetyltransferase (thioester-hydrolysing, carboxymethyl forming) | H2O + 2-oxoglutarate + acetyl-CoA(4-) <=> H(+) + (2R)-homocitrate + CoA | intracellular | 2.3.3.14, 4.1.3.21 | Theth_0203 or MetaCyc_GHXV_207_MONOMER | -
MNXR4502_i: acetyl-CoA:phosphate acetyltransferase | CoA + acetyl phosphate(2-) <=> acetyl-CoA(4-) + phosphate | intracellular | 2.3.1.8 | Theth_1209 or MetaCyc_GHXV_1239_MONOMER | -
MNXR4175_i: Acetyl-CoA:formate C-acetyltransferase | CoA + pyruvate <=> acetyl-CoA(4-) + formate | intracellular | 1.97.1.4, 2.3.1.54 | Theth_0422 or Theth_1824 or Theth_1825 or Theth_1826 or Theth_1827 | -
MNXR353_i: acetaldehyde:NAD+ oxidoreductase (CoA-acetylating) | H(+) + NADH(2-) + acetyl-CoA(4-) <=> CoA + acetaldehyde + NAD(+) | intracellular | 1.2.1.10 | MetaCyc_GHXV_1796_MONOMER | -
MNXR3464_i: (S)-malate:NAD+ oxidoreductase | H(+) + NADH(2-) + oxaloacetate <=> NAD(+) + (S)-malate | intracellular | 1.1.1.299, 1.1.1.37, 1.1.1.38 | MetaCyc_GHXV_1548_MONOMER | -
MNXR3471_i: (S)-Malate:NADP+ oxidoreductase(oxaloacetate-decarboxylating) | CO(2) + pyruvate + NADPH <=> NADP(+) + (S)-malate | intracellular | 1.1.1.38, 1.1.1.39, 1.1.1.40, 4.1.1.3 | MetaCyc_GHXV_1414_MONOMER | -
MNXR3212_i: (R)-Lactate:NAD+ oxidoreductase | H(+) + NADH(2-) + pyruvate <=> (R)-lactate + NAD(+) | intracellular | 1.1.1.28 | - | -
MNXR429_i: Acetyl-CoA hydrolase | H2O + acetyl-CoA(4-) <=> H(+) + CoA + acetate | intracellular | 3.1.2.1 | MetaCyc_GHXV_1276_MONOMER | -
MNXR4389_i: ATP:pyruvate,phosphate phosphotransferase | pyruvate + ATP + phosphate <=> H(+) + diphosphate(3-) + AMP + phosphoenolpyruvate | intracellular | 2.7.9.1 | Theth_1930 or MetaCyc_GHXV_1974_MONOMER | -
MNXR4545_i: ATP:pyruvate 2-O-phosphotransferase | pyruvate + ATP <=> H(+) + ADP + phosphoenolpyruvate | intracellular | 2.7.1.40 | Theth_1880 or MetaCyc_GHXV_1918_MONOMER | -
MNXR15015_i: NTP:pyruvate O2-phosphotransferase | pyruvate + ribonucleoside triphosphate <=> ribonucleoside diphosphate + phosphoenolpyruvate | intracellular | 2.7.1.40 | Theth_1880 | -
MNXR4414_i: ATP:pyruvate,water phosphotransferase | H2O + pyruvate + ATP <=> 2 H(+) + AMP + phosphoenolpyruvate + phosphate | intracellular | 2.7.9.2 | Theth_1880 or MetaCyc_GHXV_1974_MONOMER | -
MNXR4383_i: ATP:oxaloacetate carboxy-lyase (transphosphorylating;phosphoenolpyruvate-forming) | CO(2) + ADP + phosphoenolpyruvate <=> ATP + oxaloacetate | intracellular | 4.1.1.49 | - | -
MNXR4112_i: Pyruvate:carbon-dioxide ligase (ADP-forming) | pyruvate + ATP + bicarbonate <=> H(+) + oxaloacetate + ADP + phosphate | intracellular | 6.4.1.1 | Theth_0406 or Theth_1340 | -

Genes: Theth_1515, MetaCyc_GHXV_1548_MONOMER, Theth_1880, MetaCyc_GHXV_1918_MONOMER, Theth_0422, Theth_0119, Theth_0120, Theth_0404, Theth_0405, Theth_0925, Theth_0926, Theth_1841, Theth_1842, Theth_1843, Theth_1844, Theth_1824, Theth_1825, Theth_1826, Theth_1827, MetaCyc_GHXV_949_MONOMER, MetaCyc_GHXV_1880_MONOMER, MetaCyc_GHXV_1860_MONOMER, MetaCyc_GHXV_1861_MONOMER, MetaCyc_GHXV_1862_MONOMER, Theth_0407, Theth_0408, Theth_1248, Theth_0500, MetaCyc_GHXV_513_MONOMER, Theth_0203, MetaCyc_GHXV_207_MONOMER, Theth_1209, MetaCyc_GHXV_1239_MONOMER, Theth_1274, MetaCyc_GHXV_1308_MONOMER, Theth_1930, MetaCyc_GHXV_1974_MONOMER, Theth_0406, Theth_1340, Theth_1381, MetaCyc_GHXV_1414_MONOMER, Theth_0849, Theth_0199, Theth_0200, MetaCyc_GHXV_1796_MONOMER, MetaCyc_GHXV_1276_MONOMER